One subsystem of 203.100 (emmamglass/PATHGENN), a genome-scale metabolic model of Campylobacter rectus: 3 reactions and 2 genes.
The model file names no subsystems; reactions are grouped by the subsystem or pathway that their identifiers have in BiGG, VMH, KEGG or MetaCyc, so a group may be only a fragment of its pathway.
The model names genes by KEGG entries, such as alr:DS731_08155. These are probably homologs, not this organism's own genes.

1. S-Adenosyl-L-Methionine:Malonyl-Coa O-Methyltransferase, EC 2.1.1.197
   S-Adenosyl-L-methionine + Malonyl-CoA <-> Malonyl-CoA methyl ester + S-Adenosyl-homocysteine  (cytosol)
   Genes: alr:DS731_08155

2. Biotin:CoA ligase (AMP-forming), EC 6.2.1.11, 6.3.4.10, 6.3.4.11
   BIOT + ATP -> Biotinyl-5-AMP + PPi  (cytosol)
   Genes: crx:CRECT_1999

3. Biotinyl-5'-AMP:apo-[carboxylase] ligase (AMP-forming), EC 6.3.4.10, 6.3.4.11, 6.3.4.15
   Apo-[carboxylase] + Biotinyl-5-AMP <-> AMP + 2 H+ + Holo-[carboxylase]  (cytosol)
   Genes: crx:CRECT_1999

Genes: alr:DS731_08155, crx:CRECT_1999

Subsystem: Biotin metabolism